L-isoleucine degradation II in an organism or community that the file does not name
Subsystem of filtered-Reactions.tbl (DriesClose/Validation-PaRMMoSaHN), a genome-scale metabolic model of an organism or community that the file does not name. It holds 21 reactions and 8 genes.

1. Ethanol:NAD+ oxidoreductase (rxn00543_c0), EC 1.1.1.1
   NAD + Ethanol ⇌ H+ + NADH + Acetaldehyde  (cytosol)
   Genes: BPNJPA_00800 or BPNJPA_09015

2. Glycerol:NAD+ oxidoreductase (rxn00763_c0), EC 1.1.1.1
   NAD + Glycerol ⇌ H+ + NADH + D-Glyceraldehyde  (cytosol)
   Genes: BPNJPA_00800 or BPNJPA_09015 or BPNJPA_10250

3. L-Leucine:2-oxoglutarate aminotransferase (rxn00806_c0), EC 2.6.1.42
   2-Oxoglutarate + L-Leucine ⇌ L-Glutamate + 4MOP  (cytosol)
   Genes: BPNJPA_04765

4. L-Valine:2-oxoglutarate aminotransferase (rxn00903_c0), EC 2.6.1.42
   2-Oxoglutarate + L-Valine ⇌ L-Glutamate + 3-Methyl-2-oxobutanoate  (cytosol)
   Genes: BPNJPA_04765

5. L-Isoleucine:2-oxoglutarate aminotransferase (rxn01575_c0), EC 2.6.1.42
   2-Oxoglutarate + L-Isoleucine ⇌ L-Glutamate + 3MOP  (cytosol)
   Genes: BPNJPA_04765

6. (3S)-3-Methyl-2-oxopentanoate carboxy-lyase (rxn02748_c0), EC 4.1.1.72
   H+ + 3MOP → CO2 + 2-Methylbutanal  (cytosol)

7. Retinol:NAD+ oxidoreductase (rxn01530_c0), EC 1.1.1.1
   NAD + Retinol ⇌ H+ + NADH + Retinal  (cytosol)
   Genes: BPNJPA_00800 or BPNJPA_09015

8. Propane-1,3-diol:NAD+ 1-oxidoreductase (rxn01710_c0), EC 1.1.1.1
   H+ + NADH + Propanal ⇌ NAD + Optal  (cytosol)
   Genes: BPNJPA_00800 or BPNJPA_01710 or BPNJPA_01715 or BPNJPA_07535 or BPNJPA_09015 or BPNJPA_14555

9. Phenylethylalcohol:NAD+ oxidoreductase (rxn01902_c0), EC 1.1.1.1
   NAD + 2-phenylethanol ⇌ H+ + NADH + alpha-Tolualdehyde  (cytosol)
   Genes: BPNJPA_00800 or BPNJPA_09015

10. 4-Hydroxyphenylethanol:NAD+ oxidoreductase (rxn02996_c0), EC 1.1.1.1
   NAD + Tyrosol ⇌ H+ + NADH + 4-Hydroxyphenylacetaldehyde  (cytosol)
   Genes: BPNJPA_00800 or BPNJPA_09015

11. rxn03282 (rxn03282_c0), EC 1.1.1.1
   NAD + 5beta-Cholestane-3alpha,7alpha,26-triol ⇌ H+ + NADH + 3alpha,7alpha-Dihydroxy-5beta-cholestan-26-al  (cytosol)
   Genes: BPNJPA_00800 or BPNJPA_09015

12. 3,4-Dihydroxyphenylethyleneglycol:NAD+ oxidoreductase (rxn03333_c0), EC 1.1.1.1
   NAD + 3,4-Dihydroxyphenylethyleneglycol ⇌ H+ + NADH + 3,4-Dihydroxymandelaldehyde  (cytosol)
   Genes: BPNJPA_00800 or BPNJPA_09015

13. 3-Methylbutanol:NAD(P) oxidoreductase (rxn03955_c0), EC 1.1.1.1
   NAD + Isoamyl alcohol ⇌ H+ + NADH + 3-Methylbutanal  (cytosol)
   Genes: BPNJPA_00800 or BPNJPA_09015

14. 1-hydroxymethylnaphthalene:NAD+ oxidoreductase (rxn04726_c0), EC 1.1.1.1
   NAD + 1-Naphthalenemethanol ⇌ H+ + NADH + 1-Naphthaldehyde  (cytosol)
   Genes: BPNJPA_00800 or BPNJPA_09015

15. (2-naphthyl)methanol:NAD+ oxidoreductase (rxn04736_c0), EC 1.1.1.1
   NAD + (2-Naphthyl)methanol ⇌ H+ + NADH + 2-Naphthaldehyde  (cytosol)
   Genes: BPNJPA_00800 or BPNJPA_09015

16. Trichloroethanol:NAD+ oxidoreductase (rxn04908_c0), EC 1.1.1.1
   H+ + NADH + Chloral hydrate → H2O + NAD + Trichloroethanol  (cytosol)
   Genes: BPNJPA_00800 or BPNJPA_09015

17. alcophosphamide:NAD+ oxidoreductase (rxn11809_c0), EC 1.1.1.1
   H+ + NADH + Aldophosphamide ⇌ NAD + Alcophosphamide  (cytosol)
   Genes: BPNJPA_00800 or BPNJPA_09015

18. 2-phenyl-1,3-propanediol monocarbamate:NAD+ oxidoreductase (rxn11834_c0), EC 1.1.1.1
   NAD + 2-Phenyl-1,3-propanediol monocarbamate ⇌ H+ + NADH + 3-Carbamoyl-2-phenylpropionaldehyde  (cytosol)
   Genes: BPNJPA_00800 or BPNJPA_09015

19. 4-hydroxy-5-phenyltetrahydro-1,3-oxazin-2-one:NAD+ oxidoreductase (rxn11838_c0), EC 1.1.1.1
   NAD + 4-Hydroxy-5-phenyltetrahydro-1,3-oxazin-2-one ⇌ H+ + NADH + 5-Phenyl-1,3-oxazinane-2,4-dione  (cytosol)
   Genes: BPNJPA_00800 or BPNJPA_09015

20. trans-3-Chloro-2-propene-1-ol:NAD+ oxidoreductase (rxn14054_c0), EC 1.1.1.1
   NAD + trans-3-Chloro-2-propene-1-ol ⇌ H+ + NADH + 3-Chloroallyl aldehyde  (cytosol)
   Genes: BPNJPA_00800 or BPNJPA_09015

21. cis-3-Chloro-2-propene-1-ol:NAD+ oxidoreductase (rxn14089_c0), EC 1.1.1.1
   NAD + cis-3-Chloro-2-propene-1-ol ⇌ H+ + NADH + cis-3-Chloroallyl aldehyde  (cytosol)
   Genes: BPNJPA_00800 or BPNJPA_09015